Lahtvee2016 - Automatically generated model for S. cerevisiae - osmo200_3 (BioModels MODEL1511100011), a genome-scale metabolic model of Saccharomyces cerevisiae: subsystems with one or two reactions

Aminosugars metabolism
- sn-glycerol 3-phosphate + H2O → glycerol + phosphate in the cytosol. (DL)-glycerol-3-phosphatase 2 (EC 3.1.3.-), no gene assigned.

Arginine and Proline Metabolism
- acetyl-CoA + L-glutamate ⇌ CoA + N-acetyl-L-glutamate in the mitochondria. N-acteylglutamate synthase, mitochondrial, no gene assigned.

Asparagine metabolism
- L-asparagine + H2O → L-aspartate + NH3 in the cytosol. L-asparaginase 1 (EC 3.5.1.1), no gene assigned.

BI
- NADP(+) + alpha-D-glucose 6-phosphate ⇌ NADPH + 6-O-phosphono-D-glucono-1,5-lactone in the cytosol. Glucose-6-phosphate 1-dehydrogenase (EC 1.1.1.49), no gene assigned.

Citric Acid Cycle
- 2-oxoglutarate + lipoamide ⇌ S-succinyldihydrolipoamide + CO2 in the mitochondria. oxoglutarate dehydrogenase (lipoamide), no gene assigned.
- S-succinyldihydrolipoamide + CoA ⇌ succinyl-CoA + dihydrolipoamide in the mitochondria. oxoglutarate dehydrogenase (dihydrolipoamide S-succinyltransferase), no gene assigned.

Galactose metabolism
- maltose + H2O → 2 alpha-D-glucose in the cytosol. alpha-glucosidase (EC 3.2.1.20), no gene assigned.
- D-glucose 1-phosphate + UTP ⇌ UDP-glucose + diphosphate in the cytosol. UTP--glucose-1-phosphate uridylyltransferase (EC 2.7.7.9), no gene assigned.

Glutathione metabolism
- oxidized glutathione + NADPH → 2 glutathione + NADP(+) in the cytosol. Glutathione reductase (EC 1.8.1.7), no gene assigned.
- 2 glutathione + hydrogen peroxide ⇌ oxidized glutathione + 2 H2O in the cytosol. Glutathione peroxidase 1 (EC 1.11.1.9), no gene assigned.

Glycerolipid Metabolism
- NADP(+) + glycerol → NADPH + glycerone in the cytosol. Glycerol dehydrogenase (NADP-dependent), no gene assigned.

Glycogen metabolism
- UDP-glucose → UDP + glycogen in the cytosol. Glycogen [starch] synthase isoform 1 (EC 2.4.1.11), no gene assigned.
- phosphate + glycogen → D-glucose 1-phosphate in the cytosol. 1,4-alpha-glucan-branching enzyme (EC 2.4.1.18), no gene assigned.

Glycoprotein metabolism
- GDP-mannose + dolichyl phosphate → GDP + dolichyl phosphate D-mannose in the cytosol. Dolichol-phosphate mannosyltransferase (EC 2.4.1.83), no gene assigned.
- dolichyl phosphate D-mannose → dolichyl phosphate + mannan in the cytosol. Dolichyl-phosphate-mannose--protein mannosyltransferase 1 (EC 2.4.1.109), no gene assigned.

Metabolism of other sugars
- sucrose [extracellular] + H2O [cytosol] → alpha-D-glucose [extracellular] + D-fructose [extracellular]. Invertase 2 (EC 3.2.1.26), no gene assigned.
- ATP + D-xylulose → ADP + D-xylulose 5-phosphate in the cytosol. Xylulose kinase (EC 2.7.1.17), no gene assigned.

Methane metabolism
- NAD(+) + formate → NADH + CO2 in the cytosol. Formate dehydrogenase 1 (EC 1.2.1.2), no gene assigned.

Methionine Metabolism
- L-cysteine + O-acetyl-L-homoserine ⇌ acetate + L-cystathionine in the cytosol. metb1, no gene assigned.

Mitochondrial type II fatty acid synthase
- malonyl-CoA + acyl-carrier protein ⇌ CoA + malonyl-[acp] in the mitochondria. Malonyl CoA-acyl carrier protein transacylase, mitochondrial (EC 2.3.1.39), no gene assigned.

Nicotinic acid synthesis from TRP
- ATP + NAD(+) → ADP + NADP(+) in the mitochondria. NADH kinase POS5, mitochondrial (EC 2.7.1.86), no gene assigned.
- NADP(+) + H2O → NAD(+) + phosphate in the mitochondria. NADP phosphatase (EC 3.1.2.-), no gene assigned.

Other Amino Acid Metabolism
- 2 reduced glutathione + hydrogen peroxide → oxidized glutathione + 2 H2O in the cytosol. glutathione peridoxase, no gene assigned.

Phospholipid Metabolism
- ATP + myo-inositol hexakisphosphate → ADP + 5-diphosphoinositol pentakisphosphate in the cytosol. 5-diphosphoinositol-1,2,3,4,6-pentakisphosphate synthase, no gene assigned.
- 5-diphosphoinositol pentakisphosphate + H2O → myo-inositol hexakisphosphate + phosphate in the cytosol. 5-diphosphoinositol-1,2,3,4,6-pentakisphosphate diphosphohydrolase, no gene assigned.

Purine and Pyrimidine Biosynthesis
- P1,P4-bis(5'-adenosyl) tetraphosphate + H2O ⇌ 2 ADP in the cytosol. Ap4A hydrolase, no gene assigned.

Pyridoxine (vitamin B6) metabolism
- ATP + pyridoxamine → ADP + pyridoxamine 5'-phosphate in the cytosol. Pyridoxine kinase (EC 2.7.1.35), no gene assigned.
- pyridoxamine 5'-phosphate + H2O → pyridoxamine + phosphate in the cytosol. Hypothetical enzyme (EC 3.1.3.-), no gene assigned.

Starch and sucrose metabolism
- UDP-glucose → UDP + 1,3-beta-D-glucan in the cytosol. 1,3-beta-D-glucan-UDP glucosyltransferase (EC 2.4.1.34), no gene assigned.
- H2O + 1,3-beta-D-glucan → alpha-D-glucose in the cytosol. Glucan 1,3-beta-glucosidase (EC 3.2.1.58), no gene assigned.

Transport, Mitochondrial
- GDP [mitochondria] + GTP [cytosol] + H(+) [cytosol] → GDP [cytosol] + GTP [mitochondria] + H(+) [mitochondria]. GTP/GDP translocase, mitochondrial (electroneutral), no gene assigned.
- 2-oxoglutarate [cytosol] + citrate [mitochondria] ⇌ 2-oxoglutarate [mitochondria] + citrate [cytosol]. AKG transporter, mitochonrial, no gene assigned.

Tyrosine, Tryptophan, and Phenylalanine Metabolism
- L-formylkynurenine + H2O ⇌ L-kynurenine + formate in the cytosol. N-Formyl-L-kynurenine amidohydrolase, no gene assigned.

Xylose Metabolism
- NAD(+) + xylitol → NADH + D-xylulose in the cytosol. xylitol dehydrogenase (D-xyulose-forming), no gene assigned.

Pantothenate and CoA biosynthesis
- L-cysteine + CTP + (R)-4'-phosphopantothenate → CMP + diphosphate + N-((R)-4'-phosphopantothenoyl)-L-cysteine in the cytosol. phosphopantothenoylcysteine synthetase, no gene assigned.